One subsystem of EMBL GEMs Anaerococcus prevotii ACS 065 V Col13, a genome-scale metabolic model of Anaerococcus prevotii ACS 065 V Col13: 12 reactions and 8 genes.
The model file names no subsystems; reactions are grouped by the subsystem or pathway that their identifiers have in BiGG, VMH, KEGG or MetaCyc, so a group may be only a fragment of its pathway.

1. Alanyl aminopeptidase (cys-gly), EC 3.4.13.18
   Cys-Gly + H2O → L-Cysteine + Glycine  (cytosol)
   Genes: WP_004833838.1 or WP_004834256.1

2. Cysteine synthase  Thiosulfate, EC 2.5.1.47, 2.5.1.49, 4.2.99.8
   O-Acetyl-L-serine + Reduced thioredoxin + Thiosulfate ⇌ Acetate + L-Cysteine + H+ + Sulfite + Oxidized thioredoxin  (cytosol)
   Genes: WP_004834343.1

3. Cysteine Desulfhydrase, EC 4.4.1.8
   L-Cysteine + H2O → Hydrogen sulfide + Ammonium + Pyruvate  (cytosol)
   Genes: WP_004834137.1

4. Cysteine synthase, EC 2.5.1.65
   O-Acetyl-L-serine + Hydrogen sulfide → Acetate + L-Cysteine + H+  (cytosol)
   Genes: WP_004834343.1

5. Cysteine desulfurase
   L-Cysteine → L-Alanine + Sulfur  (cytosol)
   Genes: WP_004834256.1

6. Cysteine synthase, EC 2.5.1.47, 2.5.1.65
   O-Acetyl-L-serine + Hydrogen sulfide → Acetate + L-Cysteine  (cytosol)
   Genes: WP_004834343.1

7. Sulfate adenyltransferase, EC 2.7.7.4
   ATP + GTP + H2O + Sulfate → Adenosine 5'-phosphosulfate + GDP + Phosphate + Diphosphate  (cytosol)
   Genes: WP_004834100.1

8. Adenylyl-sulfate kinase, EC 2.7.1.25
   Adenosine 5'-phosphosulfate + ATP → ADP + H+ + 3'-Phosphoadenylyl sulfate  (cytosol)
   Genes: WP_004833823.1

9. Phosphoadenylyl-sulfate reductase (thioredoxin), EC 1.8.4.8
   3'-Phosphoadenylyl sulfate + Reduced thioredoxin → 2 H+ + Adenosine 3',5'-bisphosphate + Sulfite + Oxidized thioredoxin  (cytosol)
   Genes: WP_004834968.1

10. 3',5'-bisphosphate nucleotidase, EC 3.1.3.7
   H2O + Adenosine 3',5'-bisphosphate → AMP + Phosphate  (cytosol)

11. Serine O-acetyltransferase, EC 2.3.1.30
   Acetyl-CoA + L-Serine ⇌ O-Acetyl-L-serine + Coenzyme A  (cytosol)
   Genes: WP_004834124.1

12. O-acetyl-L-serine sulfhydrylase, EC 2.5.1.47
   O-Acetyl-L-serine + Thiosulfate → Acetate + S-Sulfo-L-cysteine  (cytosol)
   Genes: WP_004834343.1

Genes: WP_004833823.1, WP_004834343.1, WP_004833838.1, WP_004834256.1, WP_004834137.1, WP_004834968.1, WP_004834100.1, WP_004834124.1

Subsystem: Cysteine Metabolism